Path2Models BMID000000141860: Aminoacyl-tRNA biosynthesis
Organism: Acidovorax avenae (strain ATCC 19860 / DSM 7227 / JCM 20985 / NCPPB 1011)
23 reactions and 26 genes.
The model assigns no subsystems; reactions are grouped by the KEGG pathway of their KEGG reaction, so a group may be only a fragment of its pathway. Arrows are two-way because the pipeline did not curate directions.

1. 10-Formyltetrahydrofolate:L-methionyl-tRNA N-formyltransferase (MNXR55425_i), EC 2.1.2.9
   (6S)-5,6,7,8-tetrahydrofolate + N-formylmethionyl-tRNA(fMet) <=> 10-formyltetrahydrofolate(2-) + Met-tRNA(Met)  (intracellular)
   Genes: fmt

2. L-Methionine:tRNAMet ligase (AMP-forming) (MNXR48613_i), EC 6.1.1.10
   H(+) + diphosphate(3-) + AMP + Met-tRNA(Met) <=> ATP + L-methionine zwitterion + tRNA(Met)  (intracellular)
   Genes: metG

3. L-Cysteine:tRNA(Cys) ligase (AMP-forming) (MNXR55176_i), EC 6.1.1.16
   H(+) + ATP + L-cysteine zwitterion + tRNA(Cys) <=> diphosphate(3-) + AMP + L-cysteinyl-tRNA(Cys)  (intracellular)
   Genes: cysS

4. L-glutamate:tRNA(Glu) ligase (AMP-forming) (MNXR48752_i), EC 6.1.1.17, 6.1.1.24
   ATP + L-glutamate + tRNA(Glu) <=> diphosphate(3-) + AMP + L-glutamyl-tRNA(Glu)  (intracellular)
   Genes: gltX

5. Glu-tRNA(Gln):L-glutamine amido-ligase(ADP-forming) (MNXR59559_i), EC 6.3.5.7
   H2O + ATP + L-glutamine zwitterion + L-glutamyl-tRNA(Glu) <=> 2 H(+) + ADP + L-glutamate + Gln-tRNA(Gln) + phosphate  (intracellular)
   Genes: gatB or gatA or gatC or ACAV_RS03790

6. L-Glutamine:tRNA(Gln) ligase (AMP-forming) (MNXR35885_i), EC 6.1.1.18
   H(+) + diphosphate(3-) + AMP + Gln-tRNA(Gln) <=> ATP + L-glutamine zwitterion + tRNA(Gln)  (intracellular)
   Genes: ACAV_RS14040

7. Asp-tRNA(Asn):L-glutamine amido-ligase (ADP-forming) (MNXR36000_i), EC 6.3.5.6
   H2O + ATP + L-glutamine zwitterion + L-aspartyl-tRNA(Asn) <=> 2 H(+) + ADP + L-glutamate + Asn-tRNA(Asn) + phosphate  (intracellular)
   Genes: gatB or gatA or gatC or ACAV_RS03790

8. L-Isoleucine:tRNA(Ile) ligase (AMP-forming) (MNXR48610_i), EC 6.1.1.5
   H(+) + diphosphate(3-) + AMP + L-isoleucyl-tRNA(Ile) <=> L-isoleucine zwitterion + ATP + tRNA(Ile)  (intracellular)
   Genes: ileS

9. L-Histidine:tRNA(His) ligase (AMP-forming) (MNXR48609_i), EC 6.1.1.21
   H(+) + diphosphate(3-) + AMP + L-histidyl-tRNA(His) <=> L-histidine zwitterion + ATP + tRNA(His)  (intracellular)
   Genes: hisS

10. L-Phenylalanine:tRNA(Ala) ligase (AMP-forming) (MNXR48614_i), EC 6.1.1.20
   H(+) + diphosphate(3-) + AMP + L-phenylalanyl-tRNA(Phe) <=> ATP + tRNA(Phe) + L-phenylalanine  (intracellular)
   Genes: pheS or pheT

11. L-Arginine:tRNA(Arg) ligase (AMP-forming) (MNXR48603_i), EC 6.1.1.19
   2 H(+) + diphosphate(3-) + AMP + Arg-tRNA(Arg) <=> ATP + L-argininium(1+) + tRNA(Arg)  (intracellular)
   Genes: argS

12. glycine:tRNA(Gly) ligase (AMP-forming) (MNXR48608_i), EC 6.1.1.14
   H(+) + diphosphate(3-) + AMP + glycyl-tRNA(Gly) <=> glycine + ATP + tRNA(Gly)  (intracellular)
   Genes: glyS or glyQ

13. L-Aspartate:tRNA(Asp) ligase (AMP-forming) (MNXR55086_i), EC 6.1.1.12, 6.1.1.23
   ATP + L-aspartate(1-) + tRNA(Asp) <=> diphosphate(3-) + AMP + L-aspartyl-tRNA(Asn)  (intracellular)
   Genes: aspS

14. L-Serine:tRNA(Ser) ligase (AMP-forming) (MNXR48615_i), EC 6.1.1.11
   H(+) + diphosphate(3-) + AMP + L-seryl-tRNA(Ser) <=> ATP + L-serine + tRNA(Ser)  (intracellular)
   Genes: serS

15. L-serine:tRNASec ligase (AMP-forming) (MNXR60695_i), EC 6.1.1.11
   H(+) + ATP + L-serine + tRNA(Sec) <=> diphosphate(3-) + AMP + L-seryl-tRNA(Sec)  (intracellular)
   Genes: serS

16. L-Valine:tRNAVal ligase (AMP-forming) (MNXR50045_i), EC 6.1.1.9
   H(+) + diphosphate(3-) + AMP + L-valyl-tRNA(Val) <=> L-valine zwitterion + ATP + tRNA(Val)  (intracellular)
   Genes: ACAV_RS15710

17. L-Alanine:tRNA(Ala) ligase (AMP-forming) (MNXR39686_i), EC 6.1.1.7
   H(+) + diphosphate(3-) + AMP + Ala-tRNA(Ala) <=> ATP + L-alanine zwitterion + tRNA(Ala)  (intracellular)
   Genes: alaS

18. L-Lysine:tRNALys ligase (AMP-forming) (MNXR55679_i), EC 6.1.1.6
   H(+) + ATP + L-lysinium(1+) + MNXM95609 <=> diphosphate(3-) + AMP + L-lysyl-tRNA(Lys)  (intracellular)
   Genes: lysS

19. L-Leucine:tRNA(Leu) ligase (AMP-forming) (MNXR48611_i), EC 6.1.1.4
   H(+) + diphosphate(3-) + AMP + Leu-tRNA(Leu) <=> L-leucine zwitterion + ATP + tRNA(Leu)  (intracellular)
   Genes: leuS

20. L-Threonine:tRNA(Thr) ligase (AMP-forming) (MNXR48616_i), EC 6.1.1.3
   H(+) + diphosphate(3-) + AMP + L-threonyl-tRNA(Thr) <=> L-threonine zwitterion + ATP + tRNA(Thr)  (intracellular)
   Genes: thrS

21. L-Tryptophan -tRNA(Trp) ligase (AMP-forming) (MNXR48617_i), EC 6.1.1.2
   H(+) + diphosphate(3-) + AMP + L-tryptophyl-tRNA(Trp) <=> ATP + tRNA(Trp) + L-tryptophan zwitterion  (intracellular)
   Genes: ACAV_RS17955

22. L-Tyrosine:tRNA(Tyr) ligase (AMP-forming) (MNXR39679_i), EC 6.1.1.1
   H(+) + diphosphate(3-) + AMP + L-tyrosyl-tRNA(Tyr) <=> ATP + L-tyrosine zwitterion + tRNA(Tyr)  (intracellular)
   Genes: tyrS

23. L-proline:tRNA(Pro) ligase (AMP-forming) (MNXR39691_i), EC 6.1.1.15
   H(+) + diphosphate(3-) + AMP + L-prolyl-tRNA(Pro) <=> L-proline + ATP + tRNA(Pro)  (intracellular)
   Genes: ACAV_RS17770

Genes: fmt, gltX, ileS, hisS, pheS, pheT, argS, ACAV_RS14040, cysS, glyS, glyQ, aspS, serS, metG, ACAV_RS15710, alaS, lysS, leuS, thrS, ACAV_RS17955, tyrS, ACAV_RS17770, gatB, gatA, gatC, ACAV_RS03790